AGORA2 Escherichia coli P0302308 2: Transport, periplasmatic (part 2 of 6)
Organism: Escherichia coli P0302308 2
1141 reactions.

176. 2-oxoglutarate reversible transport via symport, periplasmatic (AKGt2rpp)
   2-Oxoglutarate [periplasm] + H+ [periplasm] ⇌ 2-Oxoglutarate [cytosol] + H+ [cytosol]

177. L-alanyl-L-aspartate diffusion extracellular to periplasm (ALAASPtex)
   L-alanyl-L-aspartate [extracellular space] ⇌ L-alanyl-L-aspartate [periplasm]

178. L-alanyl-L-aspartate transport via ABC system, periplasmatic (ALAASPabcpp)
   L-alanyl-L-aspartate [periplasm] + ATP [cytosol] + H2O [cytosol] → ADP [cytosol] + L-alanyl-L-aspartate [cytosol] + H+ [cytosol] + phosphate [cytosol]

179. L-alanyl-L-glutamine diffusion extracellular to periplasm (ALAGLNtex)
   L-alanyl-L-glutamine [extracellular space] ⇌ L-alanyl-L-glutamine [periplasm]

180. L-alanyl-L-glutamine transport via ABC system, periplasmatic (ALAGLNabcpp)
   L-alanyl-L-glutamine [periplasm] + ATP [cytosol] + H2O [cytosol] → ADP [cytosol] + L-alanyl-L-glutamine [cytosol] + H+ [cytosol] + phosphate [cytosol]

181. L-alanyl-L-glutamate diffusion extracellular to periplasm (ALAGLUtex)
   L-alanyl-L-glutamate [extracellular space] ⇌ L-alanyl-L-glutamate [periplasm]

182. L-alanyl-L-glutamate transport via ABC system, periplasmatic (ALAGLUabcpp)
   L-alanyl-L-glutamate [periplasm] + ATP [cytosol] + H2O [cytosol] → ADP [cytosol] + L-alanyl-L-glutamate [cytosol] + H+ [cytosol] + phosphate [cytosol]

183. L-alanylglycine diffusion extracellular to periplasm (ALAGLYtex)
   L-alanylglycine [extracellular space] ⇌ L-alanylglycine [periplasm]

184. L-alanylglycine transport via ABC system, periplasmatic (ALAGLYabcpp)
   L-alanylglycine [periplasm] + ATP [cytosol] + H2O [cytosol] → ADP [cytosol] + L-alanylglycine [cytosol] + H+ [cytosol] + phosphate [cytosol]

185. L-alanyl-L-histidine diffusion extracellular to periplasm (ALAHIStex)
   L-alanyl-L-histidine [extracellular space] ⇌ L-alanyl-L-histidine [periplasm]

186. L-alanyl-L-histidine transport via ABC system, periplasmatic (ALAHISabcpp)
   L-alanyl-L-histidine [periplasm] + ATP [cytosol] + H2O [cytosol] → ADP [cytosol] + L-alanyl-L-histidine [cytosol] + H+ [cytosol] + phosphate [cytosol]

187. L-alanyl-L-leucine diffusion extracellular to periplasm (ALALEUtex)
   L-alanyl-L-leucine [extracellular space] ⇌ L-alanyl-L-leucine [periplasm]

188. L-alanyl-L-leucine transport via ABC system, periplasmatic (ALALEUabcpp)
   L-alanyl-L-leucine [periplasm] + ATP [cytosol] + H2O [cytosol] → ADP [cytosol] + L-alanyl-L-leucine [cytosol] + H+ [cytosol] + phosphate [cytosol]

189. L-alanyl-L-threonine diffusion extracellular to periplasm (ALATHRtex)
   L-alanyl-L-threonine [extracellular space] ⇌ L-alanyl-L-threonine [periplasm]

190. L-alanyl-L-threonine transport via ABC system, periplasmatic (ALATHRabcpp)
   L-alanyl-L-threonine [periplasm] + ATP [cytosol] + H2O [cytosol] → ADP [cytosol] + L-alanyl-L-threonine [cytosol] + H+ [cytosol] + phosphate [cytosol]

191. D-alanine diffusion extracellular to periplasm (ALA_Dtex)
   D-alanine [extracellular space] ⇌ D-alanine [periplasm]

192. D-Alanine Transport via Proton Symport, periplasmatic (DALAt2rpp)
   D-alanine [periplasm] + H+ [periplasm] ⇌ D-alanine [cytosol] + H+ [cytosol]

193. L-alanine diffusion extracellular to periplasm (ALA_Ltex)
   L-alanine [extracellular space] ⇌ L-alanine [periplasm]

194. Transport of Alanine via Pat4, periplasmatic (ALAPAT4tepp)
   L-alanine [periplasm] ⇌ L-alanine [cytosol]

195. L-alanine transport in via proton symport, periplasmatic (ALAt2pp)
   L-alanine [periplasm] + H+ [periplasm] → L-alanine [cytosol] + H+ [cytosol]

196. Allantoin diffusion extracellular to periplasm (ALLTNtex)
   Allantoin [extracellular space] ⇌ Allantoin [periplasm]

197. Allatoin transport in via proton symport, periplasmatic (ALLTNt2rpp)
   Allantoin [periplasm] + H+ [periplasm] ⇌ Allantoin [cytosol] + H+ [cytosol]

198. 4-Hydroxyalprazolam Glucuronide diffusion extracellular to periplasm (ALPZ_4OH_GLCtex)
   4-Hydroxyalprazolam Glucuronide [extracellular space] ⇌ 4-Hydroxyalprazolam Glucuronide [periplasm]

199. Glucuronate transport in via proton symport 4-Hydroxyalprazolam Glucuronide, periplasmatic (ALPZ_4OH_GLCt2pp)
   4-Hydroxyalprazolam Glucuronide [periplasm] + H+ [periplasm] → 4-Hydroxyalprazolam Glucuronide [cytosol] + H+ [cytosol]

200. beta-glucuronidase reaction product export 4-Hydroxyalprazolam, periplasmatic (ALPZ_4OHtepp)
   4-Hydroxyalprazolam [cytosol] → 4-Hydroxyalprazolam [periplasm]

201. 4-Hydroxyalprazolam diffusion extracellular to periplasm (ALPZ_4OHtex)
   4-Hydroxyalprazolam [extracellular space] ⇌ 4-Hydroxyalprazolam [periplasm]

202. Alpha-Hydroxyalprazolam Glucuronide diffusion extracellular to periplasm (ALPZ_AOH_GLCtex)
   Alpha-Hydroxyalprazolam Glucuronide [extracellular space] ⇌ Alpha-Hydroxyalprazolam Glucuronide [periplasm]

203. Glucuronate transport in via proton symport Alpha-Hydroxyalprazolam Glucuronide, periplasmatic (ALPZ_AOH_GLCt2pp)
   Alpha-Hydroxyalprazolam Glucuronide [periplasm] + H+ [periplasm] → Alpha-Hydroxyalprazolam Glucuronide [cytosol] + H+ [cytosol]

204. beta-glucuronidase reaction product export Alpha-Hydroxyalprazolam, periplasmatic (ALPZ_AOHtepp)
   Alpha-Hydroxyalprazolam [cytosol] → Alpha-Hydroxyalprazolam [periplasm]

205. Alpha-Hydroxyalprazolam diffusion extracellular to periplasm (ALPZ_AOHtex)
   Alpha-Hydroxyalprazolam [extracellular space] ⇌ Alpha-Hydroxyalprazolam [periplasm]

206. Desmethylalfentanil Glucuronide (AM14 Glucuronide) diffusion extracellular to periplasm (AM14_GLCtex)
   Desmethylalfentanil Glucuronide (AM14 Glucuronide) [extracellular space] ⇌ Desmethylalfentanil Glucuronide (AM14 Glucuronide) [periplasm]

207. Glucuronate transport in via proton symport Desmethylalfentanil Glucuronide (AM14 Glucuronide), periplasmatic (AM14_GLCt2pp)
   Desmethylalfentanil Glucuronide (AM14 Glucuronide) [periplasm] + H+ [periplasm] → Desmethylalfentanil Glucuronide (AM14 Glucuronide) [cytosol] + H+ [cytosol]

208. beta-glucuronidase reaction product export Desmethylalfentanil (AM14), periplasmatic (AM14tepp)
   Desmethylalfentanil (AM14) [cytosol] → Desmethylalfentanil (AM14) [periplasm]

209. Desmethylalfentanil (AM14) diffusion extracellular to periplasm (AM14tex)
   Desmethylalfentanil (AM14) [extracellular space] ⇌ Desmethylalfentanil (AM14) [periplasm]

210. beta-glucuronidase reaction product export AM1c (cyclosporine), periplasmatic (AM1CCStepp)
   AM1c (cyclosporine) [cytosol] → AM1c (cyclosporine) [periplasm]

211. AM1c (cyclosporine) diffusion extracellular to periplasm (AM1CCStex)
   AM1c (cyclosporine) [extracellular space] ⇌ AM1c (cyclosporine) [periplasm]

212. AM1c-glucuronide (cyclosporine) diffusion extracellular to periplasm (AM1CGLCtex)
   AM1c-glucuronide (cyclosporine) [extracellular space] ⇌ AM1c-glucuronide (cyclosporine) [periplasm]

213. Glucuronate transport in via proton symport AM1c-glucuronide (cyclosporine), periplasmatic (AM1CGLCt2pp)
   AM1c-glucuronide (cyclosporine) [periplasm] + H+ [periplasm] → AM1c-glucuronide (cyclosporine) [cytosol] + H+ [cytosol]

214. N-(4-Hydroxyphenyl)Propanamide Glucuronide (AM5 Glucuronide) diffusion extracellular to periplasm (AM5_GLCtex)
   N-(4-Hydroxyphenyl)Propanamide Glucuronide (AM5 Glucuronide) [extracellular space] ⇌ N-(4-Hydroxyphenyl)Propanamide Glucuronide (AM5 Glucuronide) [periplasm]

215. Glucuronate transport in via proton symport N-(4-Hydroxyphenyl)Propanamide Glucuronide (AM5 Glucuronide), periplasmatic (AM5_GLCt2pp)
   N-(4-Hydroxyphenyl)Propanamide Glucuronide (AM5 Glucuronide) [periplasm] + H+ [periplasm] → N-(4-Hydroxyphenyl)Propanamide Glucuronide (AM5 Glucuronide) [cytosol] + H+ [cytosol]

216. beta-glucuronidase reaction product export N-(4-Hydroxyphenyl)Propanamide (AM5), periplasmatic (AM5tepp)
   N-(4-Hydroxyphenyl)Propanamide (AM5) [cytosol] → N-(4-Hydroxyphenyl)Propanamide (AM5) [periplasm]

217. N-(4-Hydroxyphenyl)Propanamide (AM5) diffusion extracellular to periplasm (AM5tex)
   N-(4-Hydroxyphenyl)Propanamide (AM5) [extracellular space] ⇌ N-(4-Hydroxyphenyl)Propanamide (AM5) [periplasm]

218. Desmethylnoralfentanil Glucuronide (AM6 Glucuronide) diffusion extracellular to periplasm (AM6_GLCtex)
   Desmethylnoralfentanil Glucuronide (AM6 Glucuronide) [extracellular space] ⇌ Desmethylnoralfentanil Glucuronide (AM6 Glucuronide) [periplasm]

219. Glucuronate transport in via proton symport Desmethylnoralfentanil Glucuronide (AM6 Glucuronide), periplasmatic (AM6_GLCt2pp)
   Desmethylnoralfentanil Glucuronide (AM6 Glucuronide) [periplasm] + H+ [periplasm] → Desmethylnoralfentanil Glucuronide (AM6 Glucuronide) [cytosol] + H+ [cytosol]

220. beta-glucuronidase reaction product export Desmethylnoralfentanil (AM6), periplasmatic (AM6tepp)
   Desmethylnoralfentanil (AM6) [cytosol] → Desmethylnoralfentanil (AM6) [periplasm]

221. Desmethylnoralfentanil (AM6) diffusion extracellular to periplasm (AM6tex)
   Desmethylnoralfentanil (AM6) [extracellular space] ⇌ Desmethylnoralfentanil (AM6) [periplasm]

222. Carboxylamiodarone Glucuronide (M19) diffusion extracellular to periplasm (AMIO_C_GLCtex)
   Carboxylamiodarone Glucuronide (M19) [extracellular space] ⇌ Carboxylamiodarone Glucuronide (M19) [periplasm]

223. Glucuronate transport in via proton symport Carboxylamiodarone Glucuronide (M19), periplasmatic (AMIO_C_GLCt2pp)
   Carboxylamiodarone Glucuronide (M19) [periplasm] + H+ [periplasm] → Carboxylamiodarone Glucuronide (M19) [cytosol] + H+ [cytosol]

224. beta-glucuronidase reaction product export Carboxylamiodarone (M12), periplasmatic (AMIO_Ctepp)
   Carboxylamiodarone (M12) [cytosol] → Carboxylamiodarone (M12) [periplasm]

225. Carboxylamiodarone (M12) diffusion extracellular to periplasm (AMIO_Ctex)
   Carboxylamiodarone (M12) [extracellular space] ⇌ Carboxylamiodarone (M12) [periplasm]

226. Amiodarone Glucuronide (M16) diffusion extracellular to periplasm (AMIO_GLCtex)
   Amiodarone Glucuronide (M16) [extracellular space] ⇌ Amiodarone Glucuronide (M16) [periplasm]

227. Glucuronate transport in via proton symport Amiodarone Glucuronide (M16), periplasmatic (AMIO_GLCt2pp)
   Amiodarone Glucuronide (M16) [periplasm] + H+ [periplasm] → Amiodarone Glucuronide (M16) [cytosol] + H+ [cytosol]

228. beta-glucuronidase reaction product export Amiodarone, periplasmatic (AMIOtepp)
   Amiodarone [cytosol] → Amiodarone [periplasm]

229. Amiodarone diffusion extracellular to periplasm (AMIOtex)
   Amiodarone [extracellular space] ⇌ Amiodarone [periplasm]

230. Amantadine M6 Glucuronide diffusion extracellular to periplasm (AMNTD_M6_GLCtex)
   Amantadine M6 Glucuronide [extracellular space] ⇌ Amantadine M6 Glucuronide [periplasm]

231. Glucuronate transport in via proton symport Amantadine M6 Glucuronide, periplasmatic (AMNTD_M6_GLCt2pp)
   Amantadine M6 Glucuronide [periplasm] + H+ [periplasm] → Amantadine M6 Glucuronide [cytosol] + H+ [cytosol]

232. beta-glucuronidase reaction product export Oxidation Product Of M3 M6, periplasmatic (AMNTD_M6tepp)
   Oxidation Product Of M3 M6 [cytosol] → Oxidation Product Of M3 M6 [periplasm]

233. Oxidation Product Of M3 M6 diffusion extracellular to periplasm (AMNTD_M6tex)
   Oxidation Product Of M3 M6 [extracellular space] ⇌ Oxidation Product Of M3 M6 [periplasm]

234. 4-Aminobenzoylglycine Glucuronide diffusion extracellular to periplasm (AMN_B_GLY_GLCtex)
   4-Aminobenzoylglycine Glucuronide [extracellular space] ⇌ 4-Aminobenzoylglycine Glucuronide [periplasm]

235. Glucuronate transport in via proton symport 4-Aminobenzoylglycine Glucuronide, periplasmatic (AMN_B_GLY_GLCt2pp)
   4-Aminobenzoylglycine Glucuronide [periplasm] + H+ [periplasm] → 4-Aminobenzoylglycine Glucuronide [cytosol] + H+ [cytosol]

236. beta-glucuronidase reaction product export 4-Aminobenzoylglycine, periplasmatic (AMN_B_GLYtepp)
   4-Aminobenzoylglycine [cytosol] → 4-Aminobenzoylglycine [periplasm]

237. 4-Aminobenzoylglycine diffusion extracellular to periplasm (AMN_B_GLYtex)
   4-Aminobenzoylglycine [extracellular space] ⇌ 4-Aminobenzoylglycine [periplasm]

238. 7-Amino Nitrozepam diffusion extracellular to periplasm (ANZPtex)
   7-Amino Nitrozepam [extracellular space] ⇌ 7-Amino Nitrozepam [periplasm]

239. L-arabinose diffusion extracellular to periplasm (ARAB_Ltex)
   L-arabinose [extracellular space] ⇌ L-arabinose [periplasm]

240. L-arabinose transport via ABC system, periplasmatic (ARBabcpp), EC 3.6.3.17
   L-arabinose [periplasm] + ATP [cytosol] + H2O [cytosol] → ADP [cytosol] + L-arabinose [cytosol] + H+ [cytosol] + phosphate [cytosol]

241. Arbutin diffusion extracellular to periplasm (ARBTtex)
   Arbutin [extracellular space] ⇌ Arbutin [periplasm]

242. arbutin transport via PEP:Pyr PTS, periplasmatic (ARBTptspp)
   Arbutin [periplasm] + Phosphoenolpyruvate [cytosol] → Arbutin 6-phosphate [cytosol] + Pyruvate [cytosol]

243. L-arginine diffusion extracellular to periplasm (ARG_Ltex)
   L-arginine [extracellular space] ⇌ L-arginine [periplasm]

244. Y+Lat2 Utilized Transport, periplasmatic (r1667pp)
   L-arginine [periplasm] + Ornithine [cytosol] ⇌ L-arginine [cytosol] + Ornithine [periplasm]

245. ornithine transport via ABC system, periplasmatic (ORNabcpp), EC 3.6.3.21
   ATP [cytosol] + H2O [cytosol] + Ornithine [periplasm] → ADP [cytosol] + H+ [cytosol] + Ornithine [cytosol] + phosphate [cytosol]

246. putrescine/ornithine antiporter, periplasmatic (PTRCORNt7pp)
   Ornithine [cytosol] + Putrescine [periplasm] ⇌ Ornithine [periplasm] + Putrescine [cytosol]

247. Ornithine diffusion extracellular to periplasm (ORNtex)
   Ornithine [extracellular space] ⇌ Ornithine [periplasm]

248. putrescine excretion (cytosol to extracellular), periplasmatic (PTRCtex2pp)
   Putrescine [cytosol] → Putrescine [periplasm]

249. Putrescine-ABC transport, periplasmatic (PTRCabcpp), EC 3.6.3.31
   ATP [cytosol] + H2O [cytosol] + Putrescine [periplasm] → ADP [cytosol] + H+ [cytosol] + phosphate [cytosol] + Putrescine [cytosol]

250. putrescine transport in via proton symport, periplasmatic (PTRCt2pp)
   H+ [periplasm] + Putrescine [periplasm] → H+ [cytosol] + Putrescine [cytosol]

251. Putrescine diffusion extracellular to periplasm (PTRCtex)
   Putrescine [extracellular space] ⇌ Putrescine [periplasm]

252. L-asparagine diffusion extracellular to periplasm (ASN_Ltex)
   L-asparagine [extracellular space] ⇌ L-asparagine [periplasm]

253. L-asparagine reversible transport via proton symport, periplasmatic (ASNt2rpp)
   L-asparagine [periplasm] + H+ [periplasm] ⇌ L-asparagine [cytosol] + H+ [cytosol]

254. arsenite diffusion extracellular to periplasm (ASO3tex)
   arsenite [extracellular space] ⇌ arsenite [periplasm]

255. arsenite transport via diffusion, periplasmatic (ASO3tpp)
   arsenite [periplasm] ⇌ arsenite [cytosol]

256. arsenate diffusion extracellular to periplasm (ASO4tex)
   arsenate [extracellular space] ⇌ arsenate [periplasm]

257. Arsenate transport via permease, periplasmatic (ASO4tpp)
   arsenate [periplasm] ⇌ arsenate [cytosol]

258. L-aspartate diffusion extracellular to periplasm (ASP_Ltex)
   L-aspartate [extracellular space] ⇌ L-aspartate [periplasm]

259. L-aspartate transport via ABC system, periplasmatic (ASPabcpp), EC 3.6.3.21
   L-aspartate [periplasm] + ATP [cytosol] + H2O [cytosol] → ADP [cytosol] + L-aspartate [cytosol] + H+ [cytosol] + phosphate [cytosol]

260. Aspartate transport via proton symport (2 H) irreversible, periplasmatic (ASPt2_2ipp)
   L-aspartate [periplasm] + 2 H+ [periplasm] → L-aspartate [cytosol] + 2 H+ [cytosol]

261. L-asparate transport via proton symport (3 H), periplasmatic (ASPt2_3pp)
   L-aspartate [periplasm] + 3 H+ [periplasm] → L-aspartate [cytosol] + 3 H+ [cytosol]

262. beta-glucuronidase reaction product export atorvastatin-acid, periplasmatic (ATVACIDtepp)
   atorvastatin-acid [cytosol] → atorvastatin-acid [periplasm]

263. atorvastatin-acid diffusion extracellular to periplasm (ATVACIDtex)
   atorvastatin-acid [extracellular space] ⇌ atorvastatin-acid [periplasm]

264. atorvastatin-acyl-glucuronide / G2 diffusion extracellular to periplasm (ATVACYLGLUCtex)
   atorvastatin-acyl-glucuronide / G2 [extracellular space] ⇌ atorvastatin-acyl-glucuronide / G2 [periplasm]

265. Glucuronate transport in via proton symport atorvastatin-acyl-glucuronide / G2, periplasmatic (ATVACYLGLUCt2pp)
   atorvastatin-acyl-glucuronide / G2 [periplasm] + H+ [periplasm] → atorvastatin-acyl-glucuronide / G2 [cytosol] + H+ [cytosol]

266. atorvastatin-ether-glucuronide -G1 diffusion extracellular to periplasm (ATVETHGLUCtex)
   atorvastatin-ether-glucuronide -G1 [extracellular space] ⇌ atorvastatin-ether-glucuronide -G1 [periplasm]

267. Glucuronate transport in via proton symport atorvastatin-ether-glucuronide -G1, periplasmatic (ATVETHGLUCt2pp)
   atorvastatin-ether-glucuronide -G1 [periplasm] + H+ [periplasm] → atorvastatin-ether-glucuronide -G1 [cytosol] + H+ [cytosol]

268. atorvastatin-lactone-ether-glucuronide / G3 diffusion extracellular to periplasm (ATVLACGLUCtex)
   atorvastatin-lactone-ether-glucuronide / G3 [extracellular space] ⇌ atorvastatin-lactone-ether-glucuronide / G3 [periplasm]

269. Glucuronate transport in via proton symport atorvastatin-lactone-ether-glucuronide / G3, periplasmatic (ATVLACGLUCt2pp)
   atorvastatin-lactone-ether-glucuronide / G3 [periplasm] + H+ [periplasm] → atorvastatin-lactone-ether-glucuronide / G3 [cytosol] + H+ [cytosol]

270. beta-glucuronidase reaction product export atorvastatin-lactone, periplasmatic (ATVLACtepp)
   atorvastatin-lactone [cytosol] → atorvastatin-lactone [periplasm]

271. atorvastatin-lactone diffusion extracellular to periplasm (ATVLACtex)
   atorvastatin-lactone [extracellular space] ⇌ atorvastatin-lactone [periplasm]

272. Bis-(P-Hydroxy-Phenyl)-Pyridyl-2-Methane Glucuronide diffusion extracellular to periplasm (BHPM_GLCtex)
   Bis-(P-Hydroxy-Phenyl)-Pyridyl-2-Methane Glucuronide [extracellular space] ⇌ Bis-(P-Hydroxy-Phenyl)-Pyridyl-2-Methane Glucuronide [periplasm]

273. Glucuronate transport in via proton symport Bis-(P-Hydroxy-Phenyl)-Pyridyl-2-Methane Glucuronide, periplasmatic (BHPM_GLCt2pp)
   Bis-(P-Hydroxy-Phenyl)-Pyridyl-2-Methane Glucuronide [periplasm] + H+ [periplasm] → Bis-(P-Hydroxy-Phenyl)-Pyridyl-2-Methane Glucuronide [cytosol] + H+ [cytosol]

274. beta-glucuronidase reaction product export (Bis-(P-Hydroxyphenyl)-Pyridyl-2-Methane, periplasmatic (BHPMtepp)
   (Bis-(P-Hydroxyphenyl)-Pyridyl-2-Methane [cytosol] → (Bis-(P-Hydroxyphenyl)-Pyridyl-2-Methane [periplasm]

275. (Bis-(P-Hydroxyphenyl)-Pyridyl-2-Methane diffusion extracellular to periplasm (BHPMtex)
   (Bis-(P-Hydroxyphenyl)-Pyridyl-2-Methane [extracellular space] ⇌ (Bis-(P-Hydroxyphenyl)-Pyridyl-2-Methane [periplasm]

276. beta-glucuronidase reaction product export BILR 355, periplasmatic (BILR_355tepp)
   BILR 355 [cytosol] → BILR 355 [periplasm]

277. BILR 355 diffusion extracellular to periplasm (BILR_355tex)
   BILR 355 [extracellular space] ⇌ BILR 355 [periplasm]

278. BILR M10 diffusion extracellular to periplasm (BILR_M10tex)
   BILR M10 [extracellular space] ⇌ BILR M10 [periplasm]

279. Glucuronate transport in via proton symport BILR M10, periplasmatic (BILR_M10t2pp)
   BILR M10 [periplasm] + H+ [periplasm] → BILR M10 [cytosol] + H+ [cytosol]

280. BILR M12 diffusion extracellular to periplasm (BILR_M12tex)
   BILR M12 [extracellular space] ⇌ BILR M12 [periplasm]

281. Glucuronate transport in via proton symport BILR M12, periplasmatic (BILR_M12t2pp)
   BILR M12 [periplasm] + H+ [periplasm] → BILR M12 [cytosol] + H+ [cytosol]

282. beta-glucuronidase reaction product export BILR M14, periplasmatic (BILR_M14tepp)
   BILR M14 [cytosol] → BILR M14 [periplasm]

283. BILR M14 diffusion extracellular to periplasm (BILR_M14tex)
   BILR M14 [extracellular space] ⇌ BILR M14 [periplasm]

284. BILR M15 diffusion extracellular to periplasm (BILR_M15tex)
   BILR M15 [extracellular space] ⇌ BILR M15 [periplasm]

285. Glucuronate transport in via proton symport BILR M15, periplasmatic (BILR_M15t2pp)
   BILR M15 [periplasm] + H+ [periplasm] → BILR M15 [cytosol] + H+ [cytosol]

286. BILR M16 diffusion extracellular to periplasm (BILR_M16tex)
   BILR M16 [extracellular space] ⇌ BILR M16 [periplasm]

287. Glucuronate transport in via proton symport BILR M16, periplasmatic (BILR_M16t2pp)
   BILR M16 [periplasm] + H+ [periplasm] → BILR M16 [cytosol] + H+ [cytosol]

288. beta-glucuronidase reaction product export BILR M7, periplasmatic (BILR_M7tepp)
   BILR M7 [cytosol] → BILR M7 [periplasm]

289. BILR M7 diffusion extracellular to periplasm (BILR_M7tex)
   BILR M7 [extracellular space] ⇌ BILR M7 [periplasm]

290. Bosentan Glucuronide diffusion extracellular to periplasm (BSN_GLCtex)
   Bosentan Glucuronide [extracellular space] ⇌ Bosentan Glucuronide [periplasm]

291. Glucuronate transport in via proton symport Bosentan Glucuronide, periplasmatic (BSN_GLCt2pp)
   Bosentan Glucuronide [periplasm] + H+ [periplasm] → Bosentan Glucuronide [cytosol] + H+ [cytosol]

292. beta-glucuronidase reaction product export Bosentan, periplasmatic (BSNtepp)
   Bosentan [cytosol] → Bosentan [periplasm]

293. Bosentan diffusion extracellular to periplasm (BSNtex)
   Bosentan [extracellular space] ⇌ Bosentan [periplasm]

294. Biotin diffusion extracellular to periplasm (BTNtex)
   Biotin [extracellular space] ⇌ Biotin [periplasm]

295. Biotin uptake via permease (reversible), periplasmatic (BTNT5rpp)
   Biotin [periplasm] ⇌ Biotin [cytosol]

296. butanesulfonate diffusion extracellular to periplasm (BUTSO3tex)
   butanesulfonate [extracellular space] ⇌ butanesulfonate [periplasm]

297. butanesulfonate transport via ABC system, periplasmatic (BUTSO3abcpp)
   ATP [cytosol] + butanesulfonate [periplasm] + H2O [cytosol] → ADP [cytosol] + butanesulfonate [cytosol] + H+ [cytosol] + phosphate [cytosol]

298. Benzamide transport via proton symport, periplasm (BZAMt2rpp)
   Benzamide [periplasm] + H+ [periplasm] ⇌ Benzamide [cytosol] + H+ [cytosol]

299. Benzoic Acid Glucuronide diffusion extracellular to periplasm (BZ_GLCtex)
   Benzoic Acid Glucuronide [extracellular space] ⇌ Benzoic Acid Glucuronide [periplasm]

300. Glucuronate transport in via proton symport Benzoic Acid Glucuronide, periplasmatic (BZ_GLCt2pp)
   Benzoic Acid Glucuronide [periplasm] + H+ [periplasm] → Benzoic Acid Glucuronide [cytosol] + H+ [cytosol]

301. beta-glucuronidase reaction product export Benzoate, periplasmatic (BZtepp)
   benzoate [cytosol] → benzoate [periplasm]

302. benzoate diffusion extracellular to periplasm (BZtex)
   benzoate [extracellular space] ⇌ benzoate [periplasm]

303. chenodeoxycholate diffusion extracellular to periplasm (C02528tex)
   chenodeoxycholate [extracellular space] ⇌ chenodeoxycholate [periplasm]

304. Bile acid transport, chenodeoxycholate, periplasmatic (BIACt2pp)
   chenodeoxycholate [periplasm] + H+ [periplasm] ⇌ chenodeoxycholate [cytosol] + H+ [cytosol]

305. calcium(2+) diffusion extracellular to periplasm (CA2tex), EC 3.6.3.8
   calcium(2+) [extracellular space] ⇌ calcium(2+) [periplasm]

306. Calcium transport via proton antiport, irreversible, periplasmatic (CAt4ipp)
   calcium(2+) [periplasm] + H+ [cytosol] → calcium(2+) [cytosol] + H+ [periplasm]

307. S-carboxy ibuprofen glucuronide diffusion extracellular to periplasm (CARIBUPGLU_Stex)
   S-carboxy ibuprofen glucuronide [extracellular space] ⇌ S-carboxy ibuprofen glucuronide [periplasm]

308. Glucuronate transport in via proton symport (in),S-carboxy ibuprofen glucuronide, periplasmatic (CARIBUPGLU_St2pp)
   S-carboxy ibuprofen glucuronide [periplasm] + H+ [periplasm] → S-carboxy ibuprofen glucuronide [cytosol] + H+ [cytosol]

309. beta-glucuronidase reaction product export,S-carboxy ibuprofen, periplasmatic (CARIBUP_Stepp)
   S-carboxy ibuprofen [cytosol] → S-carboxy ibuprofen [periplasm]

310. S-carboxy ibuprofen diffusion extracellular to periplasm (CARIBUP_Stex)
   S-carboxy ibuprofen [extracellular space] ⇌ S-carboxy ibuprofen [periplasm]

311. Cob(I)alamin diffusion extracellular to periplasm (CBL1tex)
   Cob(I)alamin [extracellular space] ⇌ Cob(I)alamin [periplasm]

312. Cob(1)alamin transport via ABC system, periplasmatic (CBL1abcpp), EC 3.6.3.33
   ATP [cytosol] + Cob(I)alamin [periplasm] + H2O [cytosol] → ADP [cytosol] + Cob(I)alamin [cytosol] + H+ [cytosol] + phosphate [cytosol]

313. Cobalamin secretion, periplasmatic (CBl1tepp)
   Cob(I)alamin [cytosol] → Cob(I)alamin [periplasm]

314. Cob(II)alamin diffusion extracellular to periplasm (CBL2tex)
   Cob(II)alamin [extracellular space] ⇌ Cob(II)alamin [periplasm]

315. Cob(II)alamin transport via ABC system, periplasmatic (CBL2abcpp)
   ATP [cytosol] + Cob(II)alamin [periplasm] + H2O [cytosol] → ADP [cytosol] + Cob(II)alamin [cytosol] + H+ [cytosol] + phosphate [cytosol]

316. Carbamazepine Glucuronide diffusion extracellular to periplasm (CBZ_GLCtex)
   Carbamazepine Glucuronide [extracellular space] ⇌ Carbamazepine Glucuronide [periplasm]

317. Glucuronate transport in via proton symport Carbamazepine Glucuronide, periplasmatic (CBZ_GLCt2pp)
   Carbamazepine Glucuronide [periplasm] + H+ [periplasm] → Carbamazepine Glucuronide [cytosol] + H+ [cytosol]

318. beta-glucuronidase reaction product export Carbamazepine, periplasmatic (CBZtepp)
   Carbamazepine [cytosol] → Carbamazepine [periplasm]

319. Carbamazepine diffusion extracellular to periplasm (CBZtex)
   Carbamazepine [extracellular space] ⇌ Carbamazepine [periplasm]

320. cadmium transport out via ABC system, periplasmatic (CD2abc1pp)
   ATP [cytosol] + Cadmium [cytosol] + H2O [cytosol] → ADP [cytosol] + Cadmium [periplasm] + H+ [cytosol] + phosphate [cytosol]

321. Cadmium diffusion extracellular to periplasm (CD2tex)
   Cadmium [extracellular space] ⇌ Cadmium [periplasm]

322. CD6168 Glucuronide diffusion extracellular to periplasm (CD6168_GLCtex)
   CD6168 Glucuronide [extracellular space] ⇌ CD6168 Glucuronide [periplasm]

323. Glucuronate transport in via proton symport CD6168 Glucuronide, periplasmatic (CD6168_GLCt2pp)
   CD6168 Glucuronide [periplasm] + H+ [periplasm] → CD6168 Glucuronide [cytosol] + H+ [cytosol]

324. beta-glucuronidase reaction product export CD6168, periplasmatic (CD6168tepp)
   CD6168 [cytosol] → CD6168 [periplasm]

325. CD6168 diffusion extracellular to periplasm (CD6168tex)
   CD6168 [extracellular space] ⇌ CD6168 [periplasm]

326. cellobiose diffusion extracellular to periplasm (CELLBtex)
   cellobiose [extracellular space] ⇌ cellobiose [periplasm]

327. cellobiose transport via PEPPyr PTS, periplasmatic (CELBptspp)
   cellobiose [periplasm] + Phosphoenolpyruvate [cytosol] → 6-Phospho-beta-D-glucosyl-(1,4)-D-glucose [cytosol] + Pyruvate [cytosol]

328. L-cysteinylglycine diffusion extracellular to periplasm (CGLYtex)
   L-cysteinylglycine [extracellular space] ⇌ L-cysteinylglycine [periplasm]

329. L-cysteinylglycine transport via ABC system, periplasmatic (CGLYabcpp)
   ATP [cytosol] + L-cysteinylglycine [periplasm] + H2O [cytosol] → ADP [cytosol] + L-cysteinylglycine [cytosol] + H+ [cytosol] + phosphate [cytosol]

330. Chloramphenicol 3-Glucuronide diffusion extracellular to periplasm (CHLPHNCL_GLCtex)
   Chloramphenicol 3-Glucuronide [extracellular space] ⇌ Chloramphenicol 3-Glucuronide [periplasm]

331. Glucuronate transport in via proton symport Chloramphenicol 3-Glucuronide, periplasmatic (CHLPHNCL_GLCt2pp)
   Chloramphenicol 3-Glucuronide [periplasm] + H+ [periplasm] → Chloramphenicol 3-Glucuronide [cytosol] + H+ [cytosol]

332. beta-glucuronidase reaction product export Chloramphenicol, periplasmatic (CHLPHNCLtepp)
   Chloramphenicol [cytosol] → Chloramphenicol [periplasm]

333. Chloramphenicol diffusion extracellular to periplasm (CHLPHNCLtex)
   Chloramphenicol [extracellular space] ⇌ Chloramphenicol [periplasm]

334. Cholate diffusion extracellular to periplasm (CHOLATEtex)
   Cholate [extracellular space] ⇌ Cholate [periplasm]

335. Bile acid transport, cholate, periplasmatic (BIACt1pp)
   Cholate [periplasm] + H+ [periplasm] ⇌ Cholate [cytosol] + H+ [cytosol]

336. Choline diffusion extracellular to periplasm (CHOLtex)
   Choline [extracellular space] ⇌ Choline [periplasm]

337. choline transport via proton symport, reversible, periplasmatic (CHLt2rpp)
   Choline [periplasm] + H+ [periplasm] ⇌ Choline [cytosol] + H+ [cytosol]

338. Citrate diffusion extracellular to periplasm (CITtex)
   Citrate [extracellular space] ⇌ Citrate [periplasm]

339. Citrate transport via succinate antiport, periplasmatic (CITt7pp)
   Citrate [periplasm] + Succinate [cytosol] ⇌ Citrate [cytosol] + Succinate [periplasm]

340. succinate transport via proton symport (2 H), periplasmatic (SUCCt2_2pp)
   2 H+ [periplasm] + Succinate [periplasm] → 2 H+ [cytosol] + Succinate [cytosol]

341. Succinate transport via diffusion, periplasmatic (SUCCtpp)
   Succinate [cytosol] ⇌ Succinate [periplasm]

342. Succintate transport via proton symport (3 H), periplasmatic (SUCCt2_3pp)
   3 H+ [periplasm] + Succinate [periplasm] → 3 H+ [cytosol] + Succinate [cytosol]

343. Succinate diffusion extracellular to periplasm (SUCCtex)
   Succinate [extracellular space] ⇌ Succinate [periplasm]

344. iron (III) dicitrate transport via ABC system, periplasmatic (FEDCabcpp)
   ATP [cytosol] + 2 Citrate [periplasm] + Fe3+ [periplasm] + H2O [cytosol] → ADP [cytosol] + 2 Citrate [cytosol] + Fe3+ [cytosol] + H+ [cytosol] + phosphate [cytosol]

345. Carboxycelecoxib Glucuronide diffusion extracellular to periplasm (CLCXB_C_GLCtex)
   Carboxycelecoxib Glucuronide [extracellular space] ⇌ Carboxycelecoxib Glucuronide [periplasm]

346. Glucuronate transport in via proton symport Carboxycelecoxib Glucuronide, periplasmatic (CLCXB_C_GLCt2pp)
   Carboxycelecoxib Glucuronide [periplasm] + H+ [periplasm] → Carboxycelecoxib Glucuronide [cytosol] + H+ [cytosol]

347. beta-glucuronidase reaction product export Carboxycelecoxib, periplasmatic (CLCXB_Ctepp)
   Carboxycelecoxib [cytosol] → Carboxycelecoxib [periplasm]

348. Carboxycelecoxib diffusion extracellular to periplasm (CLCXB_Ctex)
   Carboxycelecoxib [extracellular space] ⇌ Carboxycelecoxib [periplasm]

349. Celecoxib Glucuronide diffusion extracellular to periplasm (CLCXB_GLCtex)
   Celecoxib Glucuronide [extracellular space] ⇌ Celecoxib Glucuronide [periplasm]

350. Glucuronate transport in via proton symport Celecoxib Glucuronide, periplasmatic (CLCXB_GLCt2pp)
   Celecoxib Glucuronide [periplasm] + H+ [periplasm] → Celecoxib Glucuronide [cytosol] + H+ [cytosol]

351. beta-glucuronidase reaction product export Celecoxib, periplasmatic (CLCXBtepp)
   Celecoxib [cytosol] → Celecoxib [periplasm]

352. Celecoxib diffusion extracellular to periplasm (CLCXBtex)
   Celecoxib [extracellular space] ⇌ Celecoxib [periplasm]

353. beta-glucuronidase reaction product export Clopidogrel Carboxylic Acid, periplasmatic (CLOBI_Ctepp)
   Clopidogrel Carboxylic Acid [cytosol] → Clopidogrel Carboxylic Acid [periplasm]

354. Clopidogrel Carboxylic Acid diffusion extracellular to periplasm (CLOBI_Ctex)
   Clopidogrel Carboxylic Acid [extracellular space] ⇌ Clopidogrel Carboxylic Acid [periplasm]

355. Clopidogrel Acyl-Beta-D-Glucuronide diffusion extracellular to periplasm (CLOBI_GLCtex)
   Clopidogrel Acyl-Beta-D-Glucuronide [extracellular space] ⇌ Clopidogrel Acyl-Beta-D-Glucuronide [periplasm]

356. Glucuronate transport in via proton symport Clopidogrel Acyl-Beta-D-Glucuronide, periplasmatic (CLOBI_GLCt2pp)
   Clopidogrel Acyl-Beta-D-Glucuronide [periplasm] + H+ [periplasm] → Clopidogrel Acyl-Beta-D-Glucuronide [cytosol] + H+ [cytosol]

357. Chloride diffusion extracellular to periplasm (CLtex)
   Chloride [extracellular space] ⇌ Chloride [periplasm]

358. Major Facilitator(MFS) TCDB:2.A.1.14.6, periplasmatic (r2137pp)
   Chloride [periplasm] ⇌ Chloride [cytosol]

359. carbon dioxide diffusion extracellular to periplasm (CO2tex)
   CO2 [extracellular space] ⇌ CO2 [periplasm]

360. CO2 Transporter via Diffusion, periplasmatic (CO2tpp)
   CO2 [periplasm] ⇌ CO2 [cytosol]

361. Co2+ diffusion extracellular to periplasm (COBALT2tex)
   Co2+ [extracellular space] ⇌ Co2+ [periplasm]

362. cobalt transport in/out via permease (no H+), periplasmatic (COBALTt5pp)
   Co2+ [cytosol] ⇌ Co2+ [periplasm]

363. L-Carnitine diffusion extracellular to periplasm (CRNtex)
   L-Carnitine [extracellular space] ⇌ L-Carnitine [periplasm]

364. Carnitine/butyrobetaine antiporter, periplasmatic (CRNt7pp)
   L-Carnitine [periplasm] + gamma-butyrobetaine [cytosol] ⇌ L-Carnitine [cytosol] + gamma-butyrobetaine [periplasm]

365. gamma-butyrobetaine diffusion extracellular to periplasm (GBBTNtex)
   gamma-butyrobetaine [extracellular space] ⇌ gamma-butyrobetaine [periplasm]

366. beta-glucuronidase reaction product export cerivastatin-M1, periplasmatic (CRVSM1tepp)
   cerivastatin-M1 [cytosol] → cerivastatin-M1 [periplasm]

367. cerivastatin-M1 diffusion extracellular to periplasm (CRVSM1tex)
   cerivastatin-M1 [extracellular space] ⇌ cerivastatin-M1 [periplasm]

368. beta-glucuronidase reaction product export cerivastatin-M23, periplasmatic (CRVSM23tepp)
   cerivastatin-M23 [cytosol] → cerivastatin-M23 [periplasm]

369. cerivastatin-M23 diffusion extracellular to periplasm (CRVSM23tex)
   cerivastatin-M23 [extracellular space] ⇌ cerivastatin-M23 [periplasm]

370. cytosine diffusion extracellular to periplasm (CSNtex)
   cytosine [extracellular space] ⇌ cytosine [periplasm]

371. cytosine transport in via proton symport, periplasmatic (CSNt2pp)
   cytosine [periplasm] + H+ [periplasm] → cytosine [cytosol] + H+ [cytosol]